A KEGG organism pathway
Organism: Neorhizobium galegae bv. orientalis HAMBI 540 (Prokaryotes > Bacteria > Alphaproteobacteria > Neorhizobium)
The steps and any description are KEGG's general ones. This genome's genes are matched to them by orthology.

[Reactions]
- 3,4-Dihydroxybenzoate => 3-Carboxy-cis,cis-muconate. 3,4-Dihydroxybenzoate + Oxygen <=> 3-Carboxy-cis,cis-muconate (R01631, EC 1.13.11.3). Catalysed by protocatechuate 3,4-dioxygenase, alpha subunit: RG540_PA00630; protocatechuate 3,4-dioxygenase, beta subunit: RG540_PA00640.
- 3,4-Dihydroxybenzoate => 4-Carboxy-2-hydroxymuconate semialdehyde. 3,4-Dihydroxybenzoate + Oxygen <=> 4-Carboxy-2-hydroxymuconate semialdehyde (R01632, EC 1.13.11.8). Catalysed by protocatechuate 4,5-dioxygenase, alpha chain: RG540_CH00990; protocatechuate 4,5-dioxygenase, beta chain: RG540_CH01000.

This pathway is Polycyclic aromatic hydrocarbon degradation - Neorhizobium galegae bv. orientalis HAMBI 540.
KEGG pathway ngg00624
Class: Metabolism > Xenobiotics biodegradation and metabolism
